One subsystem of 2775506928_genes (wtscott31/megasphaera-mjr8396c-gem), a genome-scale metabolic model of an organism or community that the file does not name: 8 reactions and 9 genes.

- ATP + L-Aspartate <-> ADP + 4-Phospho-L-aspartate in the cytosol. ATP:L-aspartate 4-phosphotransferase (EC 2.7.2.4), encoded by 2776381685.
- Phosphate + NADP + L-Aspartate4-semialdehyde <-> H+ + NADPH + 4-Phospho-L-aspartate in the cytosol. L-Aspartate-4-semialdehyde:NADP+ oxidoreductase (phosphorylating) (EC 1.2.1.11), encoded by 2776382501.
- Pyruvate + L-Aspartate4-semialdehyde -> H2O + H+ + (2S,4S)-4-Hydroxy-2,3,4,5-tetrahydrodipicolinate in the cytosol. L-Aspartate-4-semialdehyde hydro-lyase (adding pyruvate and cyclizing) (EC 4.3.3.7), encoded by 2776382502.
- H+ + NADH + (2S,4S)-4-Hydroxy-2,3,4,5-tetrahydrodipicolinate -> H2O + NAD + tetrahydrodipicolinate in the cytosol. 2,3,4,5-Tetrahydrodipicolinate:NAD+ oxidoreductase (EC 1.17.1.8), encoded by 2776382500.
- H+ + NADPH + (2S,4S)-4-Hydroxy-2,3,4,5-tetrahydrodipicolinate -> H2O + NADP + tetrahydrodipicolinate in the cytosol. 2,3,4,5-Tetrahydrodipicolinate:NADP+ oxidoreductase (EC 1.17.1.8), encoded by 2776382500.
- LL-2,6-Diaminopimelate <-> meso-2,6-Diaminopimelate in the cytosol. LL-2,6-Diaminoheptanedioate 2-epimerase (EC 5.1.1.7), encoded by 2776381979.
- H+ + meso-2,6-Diaminopimelate -> CO2 + L-Lysine in the cytosol. meso-2,6-diaminoheptanedioate carboxy-lyase (L-lysine-forming) (EC 4.1.1.20), no gene assigned.
- 2-Oxoglutarate + N-Succinyl-L-2,6-diaminopimelate <-> L-Glutamate + N-Succinyl-L-2-amino-6-oxopimelate in the cytosol. N-Succinyl-L-2,6-diaminoheptanedioate:2-oxoglutarate amino-transferase (EC 2.6.1.17), encoded by 2776381335 or 2776381970 or 2776381996 or 2776383065.

Genes: 2776381685, 2776382501, 2776382502, 2776381979, 2776382500, 2776381335, 2776381970, 2776381996, 2776383065

Subsystem: L-lysine biosynthesis I